# Inositol phosphate metabolism - Escherichia coli K-12 MG1655
KEGG pathway eco00562
Organism: Escherichia coli K-12 MG1655 (Prokaryotes > Bacteria > Enterobacteria > Escherichia)
Class: Metabolism > Carbohydrate metabolism

## Reactions
- 1D-myo-Inositol 3-phosphate => myo-Inositol. 1D-myo-Inositol 3-phosphate + H2O <=> myo-Inositol + Orthophosphate (R01187, EC 3.1.3.25). Catalysed by myo-inositol-1(or 4)-monophosphatase: suhB (b2533).
- Inositol 1-phosphate => myo-Inositol. Inositol 1-phosphate + H2O <=> myo-Inositol + Orthophosphate (R01185, EC 3.1.3.25). Catalysed by myo-inositol-1(or 4)-monophosphatase: suhB.
- Glycerone phosphate => D-Glyceraldehyde 3-phosphate. D-Glyceraldehyde 3-phosphate <=> Glycerone phosphate (R01015, EC 5.3.1.1). Catalysed by triosephosphate isomerase (TIM): tpiA (b3919).
- myo-Inositol 4-phosphate => myo-Inositol. myo-Inositol 4-phosphate + H2O <=> myo-Inositol + Orthophosphate (R01186, EC 3.1.3.25). Catalysed by myo-inositol-1(or 4)-monophosphatase: suhB.
- Phytic acid => Inositol 1,2,3,5,6-pentakisphosphate. Phytic acid + H2O <=> Inositol 1,2,3,5,6-pentakisphosphate + Orthophosphate (R03372, EC 3.1.3.26). Catalysed by 4-phytase / acid phosphatase: appA (b0980).

## Compounds on the reference map, across all species
Acetyl-CoA; D-Glucose 6-phosphate; Glycerone phosphate; D-Glyceraldehyde 3-phosphate; myo-Inositol; D-Glucuronate; 3-Oxopropanoate; D-Tagaturonate; 1,2-Diacyl-sn-glycerol; 2,4,6/3,5-Pentahydroxycyclohexanone; Inositol 1-phosphate; 1-Phosphatidyl-D-myo-inositol; Phytic acid; 1D-myo-Inositol 1,4-bisphosphate; 1D-myo-Inositol 1,3,4-trisphosphate; D-myo-Inositol 1,4,5-trisphosphate; 1D-myo-Inositol 1,3,4,5-tetrakisphosphate; 1-Phosphatidyl-1D-myo-inositol 4-phosphate; 1D-myo-Inositol 1,3,4,5,6-pentakisphosphate; myo-Inositol 4-phosphate; D-Bornesitol; L-Bornesitol; 1D-myo-Inositol 3-phosphate; D-myo-Inositol 1,3-bisphosphate; D-myo-Inositol 3,4-bisphosphate; 3D-3,5/4-Trihydroxycyclohexane-1,2-dione; 1D-myo-Inositol 1,3,4,6-tetrakisphosphate; 1D-myo-Inositol 3,4,5,6-tetrakisphosphate; 1-Phosphatidyl-1D-myo-inositol 3-phosphate; D-myo-Inositol 1,2,4,5,6-pentakisphosphate; Inositol 1,2,3,5,6-pentakisphosphate; 1-Phosphatidyl-D-myo-inositol 4,5-bisphosphate; Phosphatidylinositol-3,4,5-trisphosphate; scyllo-Inositol; 2-Deoxy-5-keto-D-gluconic acid; 2-Deoxy-5-keto-D-gluconic acid 6-phosphate; 1-Diphosinositol pentakisphosphate; 5-PP-InsP5; 1-Phosphatidyl-1D-myo-inositol 3,4-bisphosphate; 1D-myo-Inositol 1,4,5,6-tetrakisphosphate; 1-Phosphatidyl-1D-myo-inositol 3,5-bisphosphate; 1-Phosphatidyl-1D-myo-inositol 5-phosphate; 5-Deoxy-D-glucuronate; CDP-1L-myo-inositol; Bis(1L-myo-inositol)-3,1'-phosphate 1-phosphate; 1D-chiro-Inositol; 1-Keto-D-chiro-inositol; 1D-myo-Inositol 1,5-bis(diphosphate) 2,3,4,6-tetrakisphosphate; 3-Dehydro-scyllo-inosose; 5-Dehydro-L-gluconate

## Related pathways
- Glycolysis / Gluconeogenesis; Citrate cycle (TCA cycle); Pentose and glucuronate interconversions; Glycerophospholipid metabolism

## References
- Yoshida K et al. The fifth gene of the iol operon of Bacillus subtilis, iolE, encodes 2-keto-myo-inositol dehydratase. Microbiology 150:571-80 (2004) doi:10.1099/mic.0.26768-0
- Yoshida K et al. myo-Inositol catabolism in Bacillus subtilis. J Biol Chem 283:10415-24 (2008) doi:10.1074/jbc.M708043200
